Pyramidobacter piscolens W5455 (cgj-tang/MAMBO_MCMC_run): Reactions with no subsystem
Organism: Pyramidobacter piscolens W5455
12 reactions and 19 genes.

reaction | equation | compartment | EC | gene rule | PMID
APAT: apolipoprotein N acyl transferase | Acetyl-CoA + Water + 2,3,4,5-Tetrahydrodipicolinate ⇌ N Acetyl L 2 amino 6 oxopimelate + Coenzyme A | cytosol | 2.3.1.- | g.1034.peg.1329 | -
CMLDC: 4-carboxymuconolactone decarboxylase | 2-Carboxy-2,5-dihydro-5-oxofuran-2-acetate + proton → 5-Oxo-4,5-dihydrofuran-2-acetate + carbon dioxide | cytosol | 4.1.1.44 | g.1034.peg.1518 | -
LACLi: S lactate acetaldehyde lyase formate forming, irreversible | (S)-lactate → acetaldehyde + Formate | cytosol | - | g.1034.peg.2103 | -
MALDC: Malonate decarboxylase | Malonate + proton → acetate + carbon dioxide | cytosol | 4.1.1.89 | Unknown and Unknown and g.1034.peg.489 and Unknown and Unknown and Unknown and Unknown | -
OOR2r: 2-oxoglutarate synthase (rev) | carbon dioxide + Reduced ferredoxin + Succinyl-CoA ⇌ 2-Oxoglutarate + Coenzyme A + Oxidized ferredoxin + proton | cytosol | 1.2.7.3 | (352165.3.peg.2379 and 352165.3.peg.2380 and 352165.3.peg.2381 and 352165.3.peg.2382) or (352165.3.peg.777 and 352165.3.peg.778 and 352165.3.peg.779 and 352165.3.peg.780) | -
PREN: prenyl transferase | Farnesyl diphosphate + 4 Isopentenyl diphosphate → all-trans-Heptaprenyl diphosphate + 4 Diphosphate | cytosol | 2.5.1.30 | - | -
SGAT: Stearoyl-glycerol-3-phosphate O-acyltransferase | Glycerol 3-phosphate + Stearoyl-CoA (n-C18:0CoA) → 1-octadecanoyl-sn-glycerol 3-phosphate + Coenzyme A | cytosol | - | g.1034.peg.1395 and g.1034.peg.999 | -
TMDK2: thymidine kinase GTPThymidine | GTP + Thymidine → dTMP + GDP + proton | cytosol | 2.7.1.21 | - | -
TRDOXOX: Peptide-methionine thioredoxin-disulfide S-oxidoreductase | Water + Peptide-L-methionine + Oxidized thioredoxin ⇌ Peptide-L-methionine (R)-S-oxide + Reduced thioredoxin | cytosol | - | g.1034.peg.1632 | -
r0339: ATP:(R)-glycerate 3-phosphotransferase Glycine, serine and threonine metabolism EC:2.7.1.31 | ATP + D-glycerate → 3-Phospho-D-glycerate + ADP + proton | cytosol | 2.7.1.31 | g.1034.peg.35 or g.1034.peg.276 | -
r0775: Formamidopyrimidine nucleoside triphosphate 7,8-8,9-dihydrolase Folate biosynthesis EC:3.5.4.16 | Formamidopyrimidine nucleoside triphosphate + Water → 2,5-Diaminopyrimidine nucleoside triphosphate + Formate + proton | cytosol | 3.5.4.16 | g.1034.peg.1462 | -
biomass389: biomass0 | 0.0030965 10-Formyltetrahydrofolate + 0.0030965 2-Demethylmenaquinone 8 + 0.0030965 5-Methyltetrahydrofolate + 0.0030965 acyl carrier protein + 0.025011 Peptidoglycan polymer (n subunits) + 0.0030965 Adenosylcobalamin + 0.42793 L-alanine + 0.0030965 S-Adenosyl-L-methionine + 0.2467 L-argininium(1+) + 0.20083 L-asparagine + 0.20083 L-aspartate(1-) + 40.1102 ATP + 0.0030965 calcium(2+) + 0.0030965 Chloride + 0.010648 cardiolipin (tetraoctadecanoyl, n-C18:0) + 0.010648 cardiolipin (14-methyl-hexadecanoyl, anteiso-C17) + 0.010648 cardiolipin (15-methyl-hexadecanoyl, iso-C17) + 0.0030965 Coenzyme A + 0.0030965 Co2+ + 0.025011 core oligosaccharide lipid A + 0.084104 CTP + 0.0030965 Cu2+ + 0.076146 L-cysteine + 0.012866 dATP + 0.019172 dCTP + 0.019172 dGTP + DNA replication + 0.012866 dTTP + 0.0030965 Flavin adenine dinucleotide oxidized + 0.0030965 Fe2+ + 0.0030965 Fe3+ + 0.21909 L-glutamine + 0.21909 L-glutamate(1-) + 0.50987 Glycine + 0.0030965 Reduced glutathione + 0.13541 GTP + 35.5403 Water + 0.079264 L-histidine + 0.2418 L-isoleucine + 0.0030965 potassium + 0.37539 L-leucine + 0.28544 L-lysinium(1+) + 0.1278 L-methionine + 0.0030965 magnesium + 0.0030965 Mn2+ + 0.0030965 Menaquinone 8 + 0.0030965 Nicotinamide adenine dinucleotide + 0.0030965 Nicotinamide adenine dinucleotide phosphate + 0.010648 phosphatidylethanolamine (dioctadecanoyl, n-C18:0) + 0.010648 Phosphatidylethanolamine (14-methyl-hexadecanoyl, anteiso-C17) + 0.010648 Phosphatidylethanolamine (15-methyl-hexadecanoyl, iso-C17) + 0.010648 Phosphatidylglycerol (dioctadecanoyl, n-C18:0) + 0.010648 Phosphatidylglycerol (14-methyl-hexadecanoyl, anteiso-C17) + 0.010648 Phosphatidylglycerol (15-methyl-hexadecanoyl, iso-C17) + 0.15452 L-phenylalanine + 0.0030965 Protoheme + 0.18435 L-proline + Protein biosynthesis + 0.0030965 Putrescine + 0.0030965 Pyridoxal 5'-phosphate + 0.0030965 Ubiquinone-8 + 0.0030965 Riboflavin + RNA transcription + 0.17946 L-serine + 0.0030965 Siroheme + 0.0030965 sulfate + 0.0030965 Spermidine + 0.0030965 5,6,7,8-Tetrahydrofolate + 0.0030965 Thiamine diphosphate + 0.21107 L-threonine + 0.047202 L-tryptophan + 0.12068 L-tyrosine + 0.025011 Undecaprenyl diphosphate + 0.090832 UTP + 0.35223 L-valine + 0.0030965 Zinc → 0.025011 Peptidoglycan polymer (n-1 subunits) + 40 ADP + 0.0030965 apoprotein + Produced biomass + 0.0030965 Cobinamide + 0.0030965 5,6-Dimethylbenzimidazole + 40 proton + 39.9969 hydrogenphosphate + 0.48459 Diphosphate | cytosol | - | - | -